Path2Models BMID000000140602: Citrate cycle (TCA cycle)
Organism: Burkholderia gladioli (strain BSR3)
26 reactions and 58 genes.
The model assigns no subsystems; reactions are grouped by the KEGG pathway of their KEGG reaction, so a group may be only a fragment of its pathway. Arrows are two-way because the pipeline did not curate directions.

- H(+) + oxalatosuccinate(3-) <=> CO(2) + 2-oxoglutarate in the intracellular. oxalosuccinate carboxy-lyase (2-oxoglutarate-forming) (EC 1.1.1.41, 1.1.1.42, 4.1.1.-), encoded by bgla_1g32290 or bgla_1g32300 or MetaCyc_GHSQ_3302_MONOMER.
- 2 H(+) + 2-oxoglutarate + Thiamine diphosphate <=> CO(2) + 3-Carboxy-1-hydroxypropyl-ThPP in the intracellular. R00621 (EC 1.2.4.2), encoded by bgla_1g18060 or bgla_2g07980 or bgla_1g18070 or bgla_1g18080 or bgla_1g28040 or bgla_2g03070.
- [Dihydrolipoyllysine-residue succinyltransferase] S-succinyldihydrolipoyllysine + Thiamine diphosphate <=> 3-Carboxy-1-hydroxypropyl-ThPP + Enzyme N6-(lipoyl)lysine in the intracellular. R03316 (EC 1.2.4.2), encoded by bgla_1g18060 or bgla_2g07980 or bgla_1g18070 or bgla_1g18080 or bgla_1g28040 or bgla_2g03070.
- H(+) + [Dihydrolipoyllysine-residue acetyltransferase] S-acetyldihydrolipoyllysine + Thiamine diphosphate <=> 2-Hydroxyethyl-ThPP + Enzyme N6-(lipoyl)lysine in the intracellular. R03270 (EC 1.2.4.1), encoded by bgla_1g28060 or bgla_2g09250 or bgla_1g18080 or bgla_1g28040 or bgla_1g28050 or bgla_2g03070.
- H(+) + H(+) + pyruvate + Thiamine diphosphate <=> CO(2) + 2-Hydroxyethyl-ThPP in the intracellular. pyruvate:thiamin diphosphate acetaldehydetransferase (decarboxylating) (EC 1.2.4.1, 2.2.1.6, 4.1.1.1), encoded by bgla_1g28060 or bgla_2g09250 or bgla_1g01150 or bgla_1g15070 or bgla_1g29430 or bgla_1g29440 or bgla_2g22230 or bgla_1g18080 or bgla_1g28040 or bgla_1g28050 or bgla_2g03070 or MetaCyc_GHSQ_4042_MONOMER or MetaCyc_GHSQ_2857_MONOMER.
- H(+) + oxaloacetate + GTP <=> CO(2) + GDP(2-) + phosphoenolpyruvate in the intracellular. GTP:oxaloacetate carboxy-lyase (adding GTP;phosphoenolpyruvate-forming) (EC 4.1.1.32), encoded by bgla_1g13120 or bgla_1g31180 or MetaCyc_GHSQ_1340_MONOMER or MetaCyc_GHSQ_3183_MONOMER.
- H(+) + CO(2) + phosphoenolpyruvate + IDP <=> ITP(3-) + oxaloacetate in the intracellular. ITP:oxaloacetate carboxy-lyase (adding ITP; phosphoenolpyruvate-forming) (EC 4.1.1.32, 4.1.1.49), encoded by bgla_1g13120 or bgla_1g31180.
- H(+) + phosphate + IDP + succinyl-CoA(5-) <=> CoA + succinate(2-) + ITP(3-) in the intracellular. Succinate:CoA ligase (IDP-forming) (EC 6.2.1.4), encoded by bgla_1g33390 or bgla_1g33400.
- ADP + phosphate + succinyl-CoA(5-) <=> CoA + succinate(2-) + ATP in the intracellular. Succinate:CoA ligase (ADP-forming) (EC 6.2.1.4, 6.2.1.5), encoded by bgla_1g33390 or bgla_1g33400.
- H(+) + CoA + succinate(2-) + GTP <=> GDP(2-) + phosphate + succinyl-CoA(5-) in the intracellular. Succinate:CoA ligase (GDP-forming) (EC 6.2.1.4), encoded by bgla_1g33390 or bgla_1g33400.
- dihydrolipoylprotein + succinyl-CoA(5-) <=> CoA + [Dihydrolipoyllysine-residue succinyltransferase] S-succinyldihydrolipoyllysine in the intracellular. succinyl-CoA:enzyme N6-(dihydrolipoyl)lysine S-succinyltransferase (EC 2.3.1.61), encoded by bgla_1g18070 or bgla_1g18060 or bgla_1g18080 or bgla_1g28040 or bgla_2g03070 or bgla_2g07980.
- 2 H(+) + CO(2) + 2 reduced ferredoxin + succinyl-CoA(5-) <=> CoA + 2 oxidized ferredoxin + 2-oxoglutarate in the intracellular. 2-oxoglutarate:ferredoxin oxidoreductase (decarboxylating) (EC 1.2.7.3), encoded by bgla_1g18060 or bgla_1g18070 or bgla_1g18080 or bgla_1g28040 or bgla_2g03070 or bgla_2g07980.
- NAD(+) + isocitrate(3-) <=> NADH(2-) + CO(2) + 2-oxoglutarate in the intracellular. Isocitrate:NAD+ oxidoreductase (decarboxylating) (EC 1.1.1.286, 1.1.1.41), encoded by bgla_1g32290 or bgla_1g32300.
- H(+) + CO(2) + reduced ferredoxin + acetyl-CoA(4-) <=> CoA + oxidized ferredoxin + pyruvate in the intracellular. pyruvate:ferredoxin 2-oxidoreductase (CoA-acetylating) (EC 1.2.7.-, 1.2.7.1), encoded by bgla_1g18080 or bgla_1g28040 or bgla_1g28050 or bgla_1g28060 or bgla_2g03070 or bgla_2g09250 or MetaCyc_GHSQ_3715_MONOMER.
- pyruvate + ATP + bicarbonate <=> H(+) + oxaloacetate + ADP + phosphate in the intracellular. Pyruvate:carbon-dioxide ligase (ADP-forming) (EC 6.4.1.1), no gene assigned.
- H2O + acetyl-CoA(4-) + oxaloacetate <=> H(+) + CoA + citrate in the intracellular. acetyl-CoA:oxaloacetate C-acetyltransferase (thioester-hydrolysing) (EC 2.3.3.1, 2.3.3.3, 4.1.3.7), encoded by bgla_1g14960 or bgla_1g32410 or bgla_2g18260 or bgla_1g16770 or bgla_2g18340 or MetaCyc_GHSQ_5798_MONOMER or MetaCyc_GHSQ_6852_MONOMER or MetaCyc_GHSQ_1526_MONOMER or MetaCyc_GHSQ_3313_MONOMER.
- H2O + cis-aconitate(3-) <=> citrate in the intracellular. citrate hydro-lyase (cis-aconitate-forming) (EC 4.2.1.3, 4.2.1.4), encoded by bgla_1g19470 or bgla_2g18370 or bgla_2g24090 or bgla_2g28760 or MetaCyc_GHSQ_5809_MONOMER or MetaCyc_GHSQ_1985_MONOMER.
- CoA + citrate + ATP <=> acetyl-CoA(4-) + oxaloacetate + ADP + phosphate in the intracellular. acetyl-CoA:oxaloacetate C-acetyltransferase [(pro-S)-carboxymethyl-forming, ADP-phosphorylating] (EC 2.3.3.8, 4.1.3.6), encoded by bgla_1g14960 or bgla_1g32410 or bgla_2g18260 or bgla_1g16770 or bgla_2g18340.
- dihydrolipoylprotein + acetyl-CoA(4-) <=> CoA + [Dihydrolipoyllysine-residue acetyltransferase] S-acetyldihydrolipoyllysine in the intracellular. acetyl-CoA:enzyme N6-(dihydrolipoyl)lysine S-acetyltransferase (EC 2.3.1.12), encoded by bgla_1g28050 or bgla_1g18080 or bgla_1g28040 or bgla_1g28060 or bgla_2g03070 or bgla_2g09250.
- H(+) + NADH(2-) + oxaloacetate <=> NAD(+) + (S)-malate in the intracellular. (S)-malate:NAD+ oxidoreductase (EC 1.1.1.299, 1.1.1.37, 1.1.1.38), encoded by bgla_2g18330 or bgla_2g27630.
- H2O + fumarate(2-) <=> (S)-malate in the intracellular. (S)-malate hydro-lyase (fumarate-forming) (EC 4.2.1.2), encoded by bgla_1g10100 or bgla_1g26250 or bgla_1g26260 or bgla_1g28710 or MetaCyc_GHSQ_1031_MONOMER or MetaCyc_GHSQ_2675_MONOMER or MetaCyc_GHSQ_2925_MONOMER.
- H(+) + NADH(2-) + Enzyme N6-(lipoyl)lysine <=> dihydrolipoylprotein + NAD(+) in the intracellular. enzyme N6-(dihydrolipoyl)lysine:NAD+ oxidoreductase (EC 1.8.1.4), encoded by bgla_1g18080 or bgla_1g28040 or bgla_2g03070 or bgla_1g18060 or bgla_1g18070 or bgla_2g07980 or bgla_2g03040 or bgla_2g03050 or bgla_2g03060 or bgla_1g28050 or bgla_1g28060 or bgla_2g09250.
- CO(2) + ADP + phosphoenolpyruvate <=> ATP + oxaloacetate in the intracellular. ATP:oxaloacetate carboxy-lyase (transphosphorylating;phosphoenolpyruvate-forming) (EC 4.1.1.49), encoded by bgla_1g13120 or bgla_1g31180 or MetaCyc_GHSQ_1340_MONOMER or MetaCyc_GHSQ_3183_MONOMER.
- succinate(2-) + Ubiquinone <=> Ubiquinol + fumarate(2-) in the intracellular. Succinate:ubiquinone oxidoreductase (EC 1.3.5.1), encoded by bgla_2g18280 or bgla_2g18290 or bgla_2g18300 or bgla_2g18310 or bgla_2g20220.
- H(+) + oxalatosuccinate(3-) + NADPH <=> NADP(+) + isocitrate(3-) in the intracellular. Isocitrate:NADP+ oxidoreductase (EC 1.1.1.42), encoded by bgla_1g32290 or bgla_1g32300.
- H2O + cis-aconitate(3-) <=> isocitrate(3-) in the intracellular. isocitrate hydro-lyase (cis-aconitate-forming) (EC 4.2.1.3), encoded by bgla_1g19470 or bgla_2g18370 or bgla_2g24090 or bgla_2g28760.